One subsystem of Nocardia farcinica IFM 10152 SEED model (ModelSEED/ProjectNotebooks), a genome-scale metabolic model of Nocardia farcinica IFM 10152: 5 reactions and 15 genes.

reaction | equation | compartment | EC | gene rule | PMID
acetyl-CoA:enzyme N6-(dihydrolipoyl)lysine S-acetyltransferase | Acetyl-CoA + Dihydrolipoamide <=> CoA + S-Acetyldihydrolipoamide | cytosol | 2.3.1.12 | peg.1055 | -
2-(alpha-Hydroxyethyl)thiamine diphosphate:lipoamide | Lipoamide + 2-Hydroxyethyl-ThPP <=> TPP + S-Acetyldihydrolipoamide | cytosol | 1.2.4.1 | (peg.1053 and peg.1054) or (peg.1634) | -
pyruvate:thiamin diphosphate acetaldehydetransferase | Pyruvate + TPP + H+ => CO2 + 2-Hydroxyethyl-ThPP | cytosol | 1.2.4.1 | (peg.1053 and peg.1054) or (peg.1634) or (peg.2946) or (peg.4079 and peg.4080) | -
Acetaldehyde:NAD+ oxidoreductase | H2O + NAD + Acetaldehyde => NADH + Acetate + 2 H+ | cytosol | 1.2.1.3 | (peg.1235) or (peg.1252) or (peg.2935) or (peg.3355) or (peg.4413) or (peg.4484) or (peg.5263) | -
Acetyl phosphate phosphohydrolase | H2O + Acetylphosphate => Phosphate + Acetate + 2 H+ | cytosol | 3.6.1.7 | peg.4026 | -

Genes: peg.1053, peg.1054, peg.1634, peg.2946, peg.4079, peg.4080, peg.1055, peg.1235, peg.1252, peg.2935, peg.3355, peg.4413, peg.4484, peg.5263, peg.4026

Subsystem: Pyruvate metabolism II: acetyl-CoA, acetogenesis from pyruvate